Aliivibrio_sp_A23_bc67_testmultiplegenomes (TheMEMOLab/SalmonMicrobialGenomeAtlas_SMGA): Valine, leucine and isoleucine degradation
Organism: an organism or community that the file does not name
4 reactions and 5 genes.
The model file names no subsystems; reactions are grouped by the subsystem or pathway that their identifiers have in BiGG, VMH, KEGG or MetaCyc, so a group may be only a fragment of its pathway.

- Acetyl-CoA + Propanoyl-CoA <-> CoA + 2-Methyl-3-acetoacetyl-CoA in the cytosol. acetyl CoA propanoyl CoA 2 C acetyltransferase (EC 2.3.1.16, 2.3.1.9), encoded by Aliivibrio_sp._A23_bc67__testmultiplegenomes.RAST.CDS.980 or Aliivibrio_sp._A23_bc67__testmultiplegenomes.RAST.CDS.224.
- NAD+ + (S)-3-Hydroxy-2-methylbutyryl-CoA <-> H+ + NADH + 2-Methyl-3-acetoacetyl-CoA in the cytosol. 2S 3S 3 hydroxy 2 methylbutanoyl CoA NAD plus oxidoreductase (EC 1.1.1.178, 1.1.1.35), encoded by Aliivibrio_sp._A23_bc67__testmultiplegenomes.RAST.CDS.981 or Aliivibrio_sp._A23_bc67__testmultiplegenomes.RAST.CDS.223.
- (S)-3-Hydroxy-2-methylbutyryl-CoA <-> H2O + Trans-2-Methylbut-2-enoyl-CoA in the cytosol. 2S 3S 3 Hydroxy 2 methylbutanoyl CoA hydro liase (EC 4.2.1.17), encoded by Aliivibrio_sp._A23_bc67__testmultiplegenomes.RAST.CDS.223 or Aliivibrio_sp._A23_bc67__testmultiplegenomes.RAST.CDS.981 or Aliivibrio_sp._A23_bc67__testmultiplegenomes.RAST.CDS.3857.
- H2O + 2-Methylprop-2-enoyl-CoA <-> (S)-3-Hydroxyisobutyryl-CoA in the cytosol. S 3 Hydroxyisobutyryl CoA hydro lyase (EC 4.2.1.17), encoded by Aliivibrio_sp._A23_bc67__testmultiplegenomes.RAST.CDS.223 or Aliivibrio_sp._A23_bc67__testmultiplegenomes.RAST.CDS.3857 or Aliivibrio_sp._A23_bc67__testmultiplegenomes.RAST.CDS.981.